A KEGG organism pathway
Organism: Staphylococcus aureus subsp. aureus MW2 (CA-MRSA) (Prokaryotes > Bacteria > Bacilli > Staphylococcus)
The steps and any description are KEGG's general ones. This genome's genes are matched to them by orthology.

[Reactions]
* Catechol => 2-Hydroxymuconate semialdehyde. Catechol + Oxygen <=> 2-Hydroxymuconate semialdehyde (R00816, EC 1.13.11.2). Catalysed by catechol 2,3-dioxygenase: MW1077, MW2442.
* 2-Hydroxymuconate <=> gamma-Oxalocrotonate (R03966, EC 5.3.2.6). Catalysed by 4-oxalocrotonate tautomerase: MW1250.
* 3-Oxoadipyl-CoA => Succinyl-CoA + Acetyl-CoA. Succinyl-CoA + Acetyl-CoA <=> CoA + 3-Oxoadipyl-CoA (R00829, EC 2.3.1.16). Catalysed by acetyl-CoA acyltransferase: ORFID:MW0207 (MW0207).
* 3-Hydroxypimeloyl-CoA => 3-Oxopimeloyl-CoA. 3-Hydroxypimeloyl-CoA + NAD+ <=> 3-Oxopimeloyl-CoA + NADH + H+ (R05305, EC 1.1.1.35). Catalysed by 3-hydroxyacyl-CoA dehydrogenase: ORFID:MW0208 (MW0208).
* 3-Oxopimeloyl-CoA => Glutaryl-CoA. 3-Oxopimeloyl-CoA + CoA <=> Glutaryl-CoA + Acetyl-CoA (R05586, EC 2.3.1.16). Catalysed by acetyl-CoA acyltransferase: ORFID:MW0207.
* Glutaryl-CoA => Crotonoyl-CoA. Glutaryl-CoA + Electron-transferring flavoprotein <=> Crotonoyl-CoA + Reduced electron-transferring flavoprotein + CO2 (R02488, EC 1.3.8.6). Catalysed by glutaryl-CoA dehydrogenase: ORFID:MW0209 (MW0209).
* Acetoacetyl-CoA => Acetyl-CoA. 2 Acetyl-CoA <=> CoA + Acetoacetyl-CoA (R00238, EC 2.3.1.16, 2.3.1.9). Catalysed by acetyl-CoA C-acetyltransferase: ORFID:MW0330 (MW0330), vraB (MW0531); acetyl-CoA acyltransferase: ORFID:MW0207.
* 3-Sulfocatechol => 2-Hydroxymuconate. 3-Sulfocatechol + Oxygen + H2O <=> 2-Hydroxymuconate + Sulfite (R07795, EC 1.13.11.2). Catalysed by catechol 2,3-dioxygenase: MW1077, MW2442.

[Compounds on the reference map, across all species]
Pyruvate; Acetyl-CoA; Oxaloacetate; Acetaldehyde; Catechol; Succinyl-CoA; Phenol; 4-Hydroxybenzoate; Benzoate; 2,3-Dihydroxybenzoate; 3,4-Dihydroxybenzoate; Acetoacetyl-CoA; Benzoyl-CoA; Glutaryl-CoA; Hydroquinone; 3-Hydroxybenzoate; 2-Hydroxy-2,4-pentadienoate; 2,5-Dihydroxybenzoate; 2-Hydroxymuconate semialdehyde; 3-Oxoadipate; Crotonoyl-CoA; Pimeloyl-CoA; (S)-3-Hydroxybutanoyl-CoA; 3-Carboxy-cis,cis-muconate; 2-Carboxy-2,5-dihydro-5-oxofuran-2-acetate; Benzene; Resorcinol; 2-Maleylacetate; 3-Oxoadipyl-CoA; Glutaconyl-1-CoA; cis,cis-Muconate; 2-Hydroxymuconate; 4-Methoxybenzoate; Benzene-1,2,4-triol; 4-Hydroxybenzoyl-CoA; gamma-Oxalocrotonate; 2-Oxo-2,3-dihydrofuran-5-acetate; 4-Hydroxy-2-oxopentanoate; 2-Pyrone-4,6-dicarboxylate; 3-Hydroxy-cis,cis-muconate; 4-Oxocyclohexanecarboxylate; cis-1,2-Dihydrobenzene-1,2-diol; 4-Carboxy-4-hydroxy-2-oxoadipate; (1E,3E)-4-Hydroxybuta-1,3-diene-1,2,4-tricarboxylate; trans-4-Hydroxycyclohexanecarboxylate; (1E)-4-Oxobut-1-ene-1,2,4-tricarboxylate; 3-Carboxy-2-hydroxymuconate semialdehyde; 4-Carboxy-2-hydroxymuconate semialdehyde; 3-Carboxy-2,5-dihydro-5-oxofuran-2-acetate; 2-Hydroxy-2-hydropyrone-4,6-dicarboxylate; Parapyruvate; 4-Methylene-2-oxoglutarate; (1R,6S)-1,6-Dihydroxycyclohexa-2,4-diene-1-carboxylate; Cyclohexa-1,5-diene-1-carbonyl-CoA; 2-Aminobenzenesulfonate; 3-Sulfocatechol; 3-Hydroxypimeloyl-CoA; 3-Oxopimeloyl-CoA; 6-Carboxyhex-2-enoyl-CoA; 6-Hydroxycyclohex-1-ene-1-carbonyl-CoA; Cyclohexa-2,5-diene-1-carbonyl-CoA; Cyclohexa-1,4-diene-1-carbonyl-CoA; Cyclohex-1-ene-1-carbonyl-CoA; 2-Hydroxycyclohexane-1-carbonyl-CoA; 2-Oxocyclohexane-1-carbonyl-CoA; 6-Oxocyclohex-1-ene-1-carbonyl-CoA; Cyclohexane-1-carboxylate; Cyclohexane-1-carbonyl-CoA; 5-Carboxy-2-pentenoyl-CoA; (S)-5-Oxo-2,5-dihydrofuran-2-acetate; 3,4-Didehydroadipyl-CoA; 3,4-Didehydroadipyl-CoA semialdehyde; 2,3-Epoxy-2,3-dihydrobenzoyl-CoA; 2,6-Dihydroxybenzoate; cis-4-Hydroxycyclohexane-1-carboxylate; 4-Oxocyclohex-2-ene-1-carboxylate; 4-Oxocyclohex-2,5-dienecarboxylate

Name of this pathway: Benzoate degradation - Staphylococcus aureus subsp. aureus MW2 (CA-MRSA)
KEGG pathway sam00362
Class: Metabolism > Xenobiotics biodegradation and metabolism

[Related pathways]
* Glycolysis / Gluconeogenesis; Citrate cycle (TCA cycle); Tyrosine metabolism; Phenylalanine metabolism; Folate biosynthesis
